Cardiolipin Biosynthesis CL(16:0/18:0/14:0/18:0) (SMP0238015)

Organism: Homo sapiens
Category: Metabolite Pathway / Metabolic

Description
Cardiolipin (CL) is an important component of the inner mitochondrial membrane where it constitutes about 20% of the total lipid composition. It is essential for the optimal function of numerous enzymes that are involved in mitochondrial energy metabolism (Wikipedia). Cardiolipin biosynthesis occurs mainly in the mitochondria, but there also exists an alternative synthesis route for CDP-diacylglycerol that takes place in the endoplasmic reticulum. This second route may supplement this pathway. All membrane-localized enzymes are coloured dark green in the image. First, dihydroxyacetone phosphate (or glycerone phosphate) from glycolysis is used by the cytosolic enzyme glycerol-3-phosphate dehydrogenase [NAD(+)] to synthesize sn-glycerol 3-phosphate. Second, the mitochondrial outer membrane enzyme glycerol-3-phosphate acyltransferase esterifies an acyl-group to the sn-1 position of sn-glycerol 3-phosphate to form 1-acyl-sn-glycerol 3-phosphate (lysophosphatidic acid or LPA). Third, the enzyme 1-acyl-sn-glycerol-3-phosphate acyltransferase converts LPA into phosphatidic acid (PA or 1,2-diacyl-sn-glycerol 3-phosphate) by esterifying an acyl-group to the sn-2 position of the glycerol backbone. PA is then transferred to the inner mitochondrial membrane to continue cardiolipin synthesis. Fourth, magnesium-dependent phosphatidate cytidylyltransferase catalyzes the conversion of PA into CDP-diacylglycerol. Fifth, CDP-diacylglycerol--glycerol-3-phosphate 3-phosphatidyltransferase synthesizes phosphatidylglycerophosphate (PGP). Sixth, phosphatidylglycerophosphatase and protein-tyrosine phosphatase dephosphorylates PGP to form phosphatidylglycerol (PG). Last, cardiolipin synthase catalyzes the synthesis of cardiolipin by transferring a phosphatidyl group from a second CDP-diacylglycerol to PG. It requires a divalent metal cation cofactor.

Proteins
Glycerol-3-phosphate dehydrogenase [NAD(+)], cytoplasmic (GPD1, P21695); 1-Acyl-sn-glycerol-3-phosphate acyltransferase epsilon (AGPAT5, Q9NUQ2); Phosphatidate cytidylyltransferase 2 (CDS2, O95674); CDP-diacylglycerol--glycerol-3-phosphate 3-phosphatidyltransferase, mitochondrial (PGS1, Q32NB8); Phosphatidylglycerophosphatase and protein-tyrosine phosphatase 1 (PTPMT1, Q8WUK0); Cardiolipin synthase (CRLS1, Q9UJA2); Glycerol-3-phosphate acyltransferase

Genes in the diagram
GPAM

Metabolites
CDP-DG(14:0/18:0); CDP-DG(16:0/18:0); Coenzyme A; Cytidine monophosphate; Cytidine triphosphate; Dihydroxyacetone phosphate; Glycerol 3-phosphate; Hydrogen Ion; LysoPA(16:0/0:0); NAD; NADH; PA(16:0/18:0); PG(16:0/16:0); PGP(16:0/18:0); Phosphate; Pyrophosphate; Stearoyl-CoA; Water

Reactions among these elements
1. Dihydroxyacetone phosphate + NADH => Glycerol 3-phosphate + NAD; catalyst: Glycerol-3-phosphate dehydrogenase [NAD(+)], cytoplasmic (GPD1)
2. LysoPA(16:0/0:0) + Stearoyl-CoA => PA(16:0/18:0) + Coenzyme A; catalyst: 1-Acyl-sn-glycerol-3-phosphate acyltransferase epsilon (AGPAT5)
3. Cytidine triphosphate + PA(16:0/18:0) => Pyrophosphate + CDP-DG(16:0/18:0); catalyst: Phosphatidate cytidylyltransferase 2 (CDS2)
4. CDP-DG(16:0/18:0) + Glycerol 3-phosphate => PGP(16:0/18:0) + Cytidine monophosphate; catalyst: CDP-diacylglycerol--glycerol-3-phosphate 3-phosphatidyltransferase, mitochondrial (PGS1)

References
PMID 16678169, PMID 21173190, PMID 22409430, PMID 18238778, PMID 16460752, PMID 24549054, PMID 7772607, PMID 14702039, PMID 17974005